AGORA2 Escherichia coli chi7122: Vitamin B2 metabolism
Organism: Escherichia coli chi7122
15 reactions and 18 genes.

1. 3,4-Dihydroxy-2-butanone-4-phosphate synthase (DB4PS), EC 4.1.99.12
   D-ribulose 5-phosphate(2-) → 3,4-dihydroxy-2-butanone 4-phosphate + Formate + proton  (cytosol)
   Genes: 475609.3.3223_6.peg
   MetaNetX MNXR26412

2. riboflavin synthase (RBFSa), EC 2.5.1.9
   4-(1-D-Ribitylamino)-5-aminouracil + 3,4-dihydroxy-2-butanone 4-phosphate → 6,7-Dimethyl-8-(1-D-ribityl)lumazine + 2 Water + hydrogenphosphate  (cytosol)
   Genes: 475609.3.412_8.peg
   MetaNetX MNXR82301

3. riboflavin synthase (RBFSb), EC 2.5.1.9
   2 6,7-Dimethyl-8-(1-D-ribityl)lumazine → 4-(1-D-Ribitylamino)-5-aminouracil + Riboflavin  (cytosol)
   Genes: 475609.3.1762_10.peg
   MetaNetX MNXR84099

4. Riboflavin Kinase (RBFK), EC 2.7.1.26
   ATP + Riboflavin → ADP + FMN + proton  (cytosol)
   Genes: 475609.3.20_19_17.peg
   KEGG R00549; MetaNetX MNXR103429

5. Acid Phosphatase (FMN) (ACP1_FMN_), EC 3.1.3.2
   FMN + Water → hydrogenphosphate + Riboflavin  (cytosol)
   Genes: WP_000114234.1
   MetaNetX MNXR68280

6. FMN Adenylyltransferase (FMNAT), EC 2.7.7.2
   ATP + FMN + proton → Flavin adenine dinucleotide oxidized + Diphosphate  (cytosol)
   Genes: 475609.3.20_19_17.peg
   Rhea 17240; KEGG R00161; MetaNetX MNXR95501

7. FMN reductase (FMNRx), EC 1.5.1.29
   FMN + proton + Nicotinamide adenine dinucleotide - reduced → Reduced FMN + Nicotinamide adenine dinucleotide  (cytosol)
   Genes: WP_001028095.1 or BN16_RS16700
   MetaNetX MNXR69003

8. diaminohydroxyphosphoribosylaminopryrimidine deaminase (25drapp) (DHPPDA2), EC 3.5.4.26
   2,5-Diamino-6-(ribosylamino)-4-(3H)-pyrimidinone 5-phosphate + Water + proton → 5-Amino-6-(5-phosphoribosylamino)uracil + Ammonium  (cytosol)
   Genes: 475609.3.411_2_5.peg

9. 5-amino-6-(5-phosphoribosylamino)uracil reductase (APRAUR), EC 1.1.1.193
   5-Amino-6-(5-phosphoribosylamino)uracil + proton + Nicotinamide adenine dinucleotide phosphate - reduced → 5-Amino-6-(5-phosphoribitylamino)uracil + Nicotinamide adenine dinucleotide phosphate  (cytosol)
   Genes: 475609.3.411_2_5.peg
   MetaNetX MNXR745

10. pyrimidine phosphatase (PMDPHT), EC 3.1.3.-
   5-Amino-6-(5-phosphoribitylamino)uracil + Water → 4-(1-D-Ribitylamino)-5-aminouracil + hydrogenphosphate  (cytosol)
   MetaNetX MNXR4352

11. Ferroxidase (FERO), EC 1.16.3.1
   4 Fe2+ + 4 proton + O2 → 4 Fe3+ + 2 Water  (cytosol)
   Genes: BN16_RS17610
   MetaNetX MNXR2250

12. GTP cyclohydrolase II (GTPCII), EC 3.5.4.25
   GTP + 3 Water → 2,5-Diamino-6-hydroxy-4-(5-phosphoribosylamino)-pyrimidine + Formate + 2 proton + Diphosphate  (cytosol)
   Genes: 475609.3.1379.peg
   MetaNetX MNXR2835

13. diaminohydroxyphosphoribosylaminopyrimidine deaminase (DHPPDA), EC 3.5.4.26
   2,5-Diamino-6-hydroxy-4-(5-phosphoribosylamino)-pyrimidine + Water + proton → 5-Amino-6-(5-phosphoribosylamino)uracil + Ammonium  (cytosol)
   Genes: (BN16_RS19555 and BN16_RS19555) or (BN16_RS07575 or WP_001299798.1)
   MetaNetX MNXR82287

14. GTP diphosphokinase (GTPDPK), EC 2.7.6.5
   ATP + GTP → AMP + Guanosine 3-diphosphate 5-triphosphate + proton  (cytosol)
   Genes: BN16_RS08085 or BN16_RS03825 or WP_000226815.1
   MetaNetX MNXR69192

15. 5-Nucleotidase (dTMP) (NTD5_a), EC 3.1.3.35, 3.1.3.5, 3.1.3.89
   Water + NMN → hydrogenphosphate + N-Ribosylnicotinamide  (cytosol)
   Genes: BN16_RS19250 or BN16_RS01810
   MetaNetX MNXR15016

Genes: WP_000114234.1, 475609.3.411_2_5.peg, 475609.3.3223_6.peg, BN16_RS19555, BN16_RS07575, WP_001299798.1, BN16_RS17610, 475609.3.20_19_17.peg, WP_001028095.1, BN16_RS16700, 475609.3.1379.peg, BN16_RS08085, BN16_RS03825, WP_000226815.1, BN16_RS19250, BN16_RS01810, 475609.3.412_8.peg, 475609.3.1762_10.peg